One subsystem of AGORA 1.03 Pediococcus pentosaceus ATCC 25745, a genome-scale metabolic model of Pediococcus pentosaceus ATCC 25745: 7 reactions and 2 genes.

1. Cobinamide adenyltransferase, EC 2.5.1.17
   ATP + Cobinamide + H+ ⇌ Adenosyl cobinamide + triphosphate(5-)  (cytosol)
   Genes: unknown gene

2. Adenosyl cobinamide kinase, EC 2.7.1.156
   Adenosyl cobinamide + ATP → Adenosyl cobinamide phosphate + ADP + H+  (cytosol)
   Genes: g.647.peg.598

3. Adenosyl cobinamide phosphate guanyltransferase, EC 2.7.7.62
   Adenosyl cobinamide phosphate + GTP + H+ → Adenosine-GDP-cobinamide + Diphosphate  (cytosol)
   Genes: unknown gene

4. Adenosylcobalamin 5-phosphate synthase, EC 2.7.8.26
   Adenosine-GDP-cobinamide + N1-(alpha-D-ribosyl)-5,6-dimethylbenzimidazole → Adenosylcobalamin + GMP + H+  (cytosol)
   Genes: unknown gene

5. Adenosyl cobinamide kinase (GTP)
   Adenosyl cobinamide + GTP → Adenosyl cobinamide phosphate + GDP + H+  (cytosol)
   Genes: g.647.peg.598

6. Cob(II)yrinate a,c-diamide synthase (glutamine-hydrolysing)
   2 ATP + Cobyrinate + 2 L-glutamine + H2O → 2 ADP + Cob(II)yrinate a,c diamide + 2 L-glutamate(1-) + H+ + Diphosphate  (cytosol)
   Genes: g.647.peg.1070

7. alpha-ribazole 5-phosphate phosphatase, EC 3.1.3.73
   N1-(5-Phospho-alpha-D-ribosyl)-5,6-dimethylbenzimidazole + H2O → phosphate + N1-(alpha-D-ribosyl)-5,6-dimethylbenzimidazole  (cytosol)
   Genes: unknown gene

Genes: g.647.peg.598, g.647.peg.1070

Subsystem: Vitamin B12 metabolism